One subsystem of Leptolyngbya_sp.O-77 (paromita98/RECONSTRUCTION-OF-GENOME-SCALE-METABOLIC-MODEL), a genome-scale metabolic model of an organism or community that the file does not name: 9 reactions and 5 genes.

- Ribose 1-phosphate <=> ribose-5-phosphate in the cytosol. D-Ribose 1,5-phosphomutase (EC 5.4.2.2, 2.7.5.1), encoded by NZ_AP017367_1_5402901_5401276. MetaNetX MNXR106810.
- alpha-D-Hexose 1-phosphate <=> alpha-D-Hexose 6-phosphate in the cytosol. alpha-D-Hexose 1-phosphate 1,6-phosphomutase (EC 5.4.2.2, 2.7.5.1), encoded by NZ_AP017367_1_5402901_5401276. KEGG R03319; MetaNetX MNXR108091.
- Phosphate + Starch => Glucose-1-phosphate + Amylose in the cytosol. 1,4-alpha-D-Glucan:orthophosphate alpha-D-glucosyltransferase (EC 2.4.1.1), encoded by NZ_AP017367_1_1868780_1871200 or NZ_AP017367_1_482467_480035 or NZ_AP017367_1_5177287_5179617.
- Glucose-1-phosphate <=> D-glucose-6-phosphate in the cytosol. alpha-D-Glucose 1-phosphate 1,6-phosphomutase (EC 5.4.2.2, 2.7.5.1), encoded by NZ_AP017367_1_5402901_5401276. KEGG R08639; MetaNetX MNXR102548.
- Phosphate + branching glycogen <=> Glucose-1-phosphate + glycogen(n-1)branch in the cytosol. glycogen phosphorylase (EC 2.4.1.1), encoded by NZ_AP017367_1_1868780_1871200 or NZ_AP017367_1_482467_480035 or NZ_AP017367_1_5177287_5179617.
- Glucose-1-phosphate <=> beta-D-Glucose 6-phosphate in the cytosol. alpha-D-glucose 1,6-phosphomutase (EC 5.4.2.2, 2.7.5.1), encoded by NZ_AP017367_1_5402901_5401276.
- H2O + Cyclomaltodextrin <=> Maltodextrin in the cytosol. Cyclomaltodextrin dextrin-hydrolase (decyclizing) (EC 3.2.1.54, 3.2.1.12, 3.2.1.13), encoded by NZ_AP017367_1_4075527_4076966. KEGG R03122, R06160; MetaNetX MNXR107962.
- Ribose 1-phosphate <=> alpha-D-Ribose 5-phosphate in the cytosol. D-Ribose 1,5-phosphomutase (EC 5.4.2.2, 2.7.5.1), encoded by NZ_AP017367_1_5402901_5401276.
- Phosphate + Dextrin => Glucose-1-phosphate + Amylose in the cytosol. R06185 (EC 2.4.1.1), encoded by NZ_AP017367_1_1868780_1871200 or NZ_AP017367_1_482467_480035 or NZ_AP017367_1_5177287_5179617.

Genes: NZ_AP017367_1_5402901_5401276, NZ_AP017367_1_1868780_1871200, NZ_AP017367_1_482467_480035, NZ_AP017367_1_5177287_5179617, NZ_AP017367_1_4075527_4076966

Subsystem: starch degradation III